Phenylalanine, tyrosine and tryptophan biosynthesis in Intestinimonas massiliensis (metagenomic species pangenome msp_1012)
Subsystem of Gut microbiome atlas model msp_1012, a genome-scale metabolic model of Intestinimonas massiliensis (metagenomic species pangenome msp_1012). It holds 11 reactions.
The model file names no subsystems; reactions are grouped by the subsystem or pathway that their identifiers have in BiGG, VMH, KEGG or MetaCyc, so a group may be only a fragment of its pathway.

reaction | equation | compartment | EC | gene rule | PMID
rxn00490: L-Arogenate hydro-lyase (decarboxylating) | H+ + Pretyrosine => H2O + CO2 + L-Phenylalanine | cytosol | 4.2.1.51, 4.2.1.91 | - | -
rxn01270: L-Aspartate:2-oxoglutarate aminotransferase | Oxaloacetate + Pretyrosine <=> L-Aspartate + Prephenate | cytosol | 2.6.1.57, 2.6.1.78 | - | -
rxn01000: Prephenate hydro-lyase (decarboxylating) | H+ + Prephenate => H2O + CO2 + Phenylpyruvate | cytosol | 4.2.1.51, 4.2.1.91 | - | -
rxn01332: Phosphoenolpyruvate:D-erythrose-4-phosphate | H2O + Phosphoenolpyruvate + D-Erythrose4-phosphate => Phosphate + H+ + DAHP | cytosol | 2.5.1.54, 4.1.2.15 | - | -
rxn02212: 2-Dehydro-3-deoxy-D-arabino-heptonate 7-phosphate phosphate-lyase | DAHP => Phosphate + H+ + 5-Dehydroquinate | cytosol | 4.2.3.4, 4.6.1.3 | - | -
rxn01739: ATP:shikimate 3-phosphotransferase | ATP + Shikimate => ADP + 3-phosphoshikimate | cytosol | 2.7.1.71 | - | -
rxn02476: Phosphoenolpyruvate:3-phosphoshikimate | Phosphoenolpyruvate + 3-phosphoshikimate <=> Phosphate + H+ + 5-O--1-Carboxyvinyl-3-phosphoshikimate | cytosol | 2.5.1.19 | - | -
rxn01255: 5-O-(1-Carboxyvinyl)-3-phosphoshikimate phosphate-lyase | 5-O--1-Carboxyvinyl-3-phosphoshikimate => Phosphate + H+ + Chorismate | cytosol | 4.2.3.5 | - | -
rxn00726: Chorismate pyruvate-lyase (amino-accepting) | NH3 + Chorismate => H2O + Pyruvate + H+ + Anthranilate | cytosol | 4.1.3.27 | - | -
rxn00727: Chorismate pyruvate-lyase (amino-accepting) | L-Glutamine + Chorismate => Pyruvate + L-Glutamate + H+ + Anthranilate | cytosol | 4.1.3.27 | - | -
rxn01256: Chorismate pyruvatemutase | Chorismate => Prephenate | cytosol | 5.4.99.5 | - | -